A KEGG organism pathway
Organism: Chlamydia psittaci VS225 (Prokaryotes > Bacteria > Chlamydiota > Chlamydia)
Genes are placed on KEGG's reference pathway by orthology. The organism may not use every step.

## Reactions
[Dihydrolipoyllysine-residue succinyltransferase] S-glutaryldihydrolipoyllysine => Glutaryl-CoA. Glutaryl-CoA + Enzyme N6-(dihydrolipoyl)lysine <=> CoA + [Dihydrolipoyllysine-residue succinyltransferase] S-glutaryldihydrolipoyllysine (R02571, EC 2.3.1.61). Catalysed by 2-oxoglutarate dehydrogenase E2 component (dihydrolipoamide succinyltransferase): sucB (B600_0488), B600_0258.
Enzyme N6-(dihydrolipoyl)lysine => Enzyme N6-(lipoyl)lysine. Enzyme N6-(dihydrolipoyl)lysine + NAD+ <=> Enzyme N6-(lipoyl)lysine + NADH + H+ (R07618, EC 1.8.1.4). Catalysed by dihydrolipoyl dehydrogenase: lpdA (B600_1063).

This pathway is Lysine degradation - Chlamydia psittaci VS225.
KEGG pathway cpsv00310
Class: Metabolism > Amino acid metabolism
